A KEGG organism pathway
Organism: Burkholderia pseudomallei NAU35A-3 (Prokaryotes > Bacteria > Betaproteobacteria > Burkholderia)
The steps and any description are KEGG's general ones. This genome's genes are matched to them by orthology.

[Reaction sequence 1]
(1) Nitrate <=> Nitrite. Nitrite + Acceptor + H2O <=> Nitrate + Reduced acceptor (R00798, EC 1.7.99.-). Catalysed by nitrate reductase / nitrite oxidoreductase, alpha subunit: BBU_3252, BBU_4903; nitrate reductase / nitrite oxidoreductase, beta subunit: narH (BBU_3251), narH (BBU_4904); assimilatory nitrate reductase catalytic subunit: BBU_1610; nitrate reductase gamma subunit: narI (BBU_3249), narI (BBU_4906).
(2) Nitrite => Ammonia. Ammonia + 3 NAD+ + 2 H2O <=> Nitrite + 3 NADH + 3 H+ (R00787, EC 1.7.1.15, 1.7.1.4). Catalysed by nitrite reductase (NADH) large subunit: nirB (BBU_4814); nitrite reductase (NADH) small subunit: nirD (BBU_4815); nitrite reductase [NAD(P)H] small subunit: nirD (BBU_1609); nitrite reductase [NAD(P)H] large subunit: nirB (BBU_1608). Alternatively: Ammonia + 3 NADP+ + 2 H2O <=> Nitrite + 3 NADPH + 3 H+ (R00789, EC 1.7.1.4). Catalysed by nitrite reductase [NAD(P)H] small subunit: nirD; nitrite reductase [NAD(P)H] large subunit: nirB.

[Reaction sequence 2]
(1) Nitrate <=> Nitrite. Reaction R00798 (BBU_3252, BBU_4903, narH, BBU_1610, narI), as in step 1 of reaction sequence 1.
(2) Nitrite => Nitric oxide. Nitric oxide + H2O + Ferricytochrome c <=> Nitrite + Ferrocytochrome c + H+ (R00783, EC 1.7.2.1). Catalysed by nitrite reductase (NO-forming): nirK (BBU_4548), BBU_4584. Alternatively: Nitric oxide + H2O + Oxidized azurin <=> Nitrite + Reduced azurin + H+ (R00785, EC 1.7.2.1). Catalysed by nitrite reductase (NO-forming): nirK, BBU_4584.
(3) Nitric oxide => Nitrous oxide. 2 Nitric oxide + 2 Ferrocytochrome c + 2 H+ <=> Nitrous oxide + 2 Ferricytochrome c + H2O (R00294, EC 1.7.2.5). Catalysed by nitric oxide reductase subunit B: BBU_3209.
(4) Nitrous oxide => Nitrogen. Nitrogen + 2 Ferricytochrome c + H2O <=> Nitrous oxide + 2 Ferrocytochrome c + 2 H+ (R02804, EC 1.7.2.4). Catalysed by nitrous-oxide reductase: nosZ (BBU_304).

[Further reactions]
  Nitrate => Nitrite. Nitrate + Hydroquinone <=> Nitrite + Quinone + H2O (R09497, EC 1.7.5.1). Catalysed by nitrate reductase / nitrite oxidoreductase, alpha subunit: BBU_3252, BBU_4903; nitrate reductase / nitrite oxidoreductase, beta subunit: narH; nitrate reductase gamma subunit: narI.

[Other genes on the map]
  BBU_2632: major Facilitator Superfamily protein [K02575]
  narK (BBU_3253): nitrite transporter family protein [K02575]
  BBU_3254: major Facilitator Superfamily protein [K02575]
  BBU_4813: major Facilitator Superfamily protein [K02575]
  BBU_4908: major Facilitator Superfamily protein [K02575]

The pathway described above: Nitrogen metabolism - Burkholderia pseudomallei NAU35A-3
KEGG pathway bpsa00910
Class: Metabolism > Energy metabolism

[Modules complete in this genome]
  Assimilatory nitrate reduction, nitrate => ammonia (M00531)
  Dissimilatory nitrate reduction, nitrate => ammonia (M00530)
